Xenobiotic tolerance in an organism or community that the file does not name
Subsystem of SRR9274794.asm1 (Gibbons-Lab/2021_microbiome_course_data), a genome-scale metabolic model of an organism or community that the file does not name. It holds 10 reactions and 1 gene.
The model file names no subsystems; reactions are grouped by the subsystem or pathway that their identifiers have in BiGG, VMH, KEGG or MetaCyc, so a group may be only a fragment of its pathway.

1. TNT nitroreductase 4 Hydroxylamino 2 6 dinitrotoluene (TNTR1)
   H+ + 2 NADPH + 2 4 6 Trinitrotoluene -> 4 Hydroxylamino 2 6 dinitrotoluene + H2O + 2 NADP+  (cytosol)
   Genes: k141_22_15

2. 2 4 6 dinitrotoluene meisenheimer dihydrideTNT derived hydroxylamines condensation (TNTHAC1)
   4 Hydroxylamino 2 6 dinitrotoluene + 2 4 6 trinitrotoluene Meisenheimer dihydride complex -> N N bis 3 5 dinitrotolyl amine + H2O + Nitrite  (cytosol)
   Genes: none (spontaneous)

3. N N bis 3 5 dinitrotolyl  amine extrusion pump (DNTAep)
   N N bis 3 5 dinitrotolyl amine [cytosol] + H+ [periplasm] -> N N bis 3 5 dinitrotolyl amine [extracellular space] + H+ [cytosol]

4. TNT nitroreductase 4 Hydroxylamino 2 6 dinitrotoluene (TNTR1x)
   H+ + 2 NADH + 2 4 6 Trinitrotoluene -> 4 Hydroxylamino 2 6 dinitrotoluene + H2O + 2 NAD+  (cytosol)
   Genes: k141_22_15

5. TNT nitroreductase 2 Hydroxylamino 4 6 dinitrotoluene (TNTR2)
   H+ + 2 NADPH + 2 4 6 Trinitrotoluene -> 2 Hydroxylamino 4 6 dinitrotoluene + H2O + 2 NADP+  (cytosol)
   Genes: k141_22_15

6. 2 4 6 dinitrotoluene meisenheimer dihydrideTNT derived hydroxylamines condensation (TNTHAC2)
   2 Hydroxylamino 4 6 dinitrotoluene + 2 4 6 trinitrotoluene Meisenheimer dihydride complex -> N 2 methyl 3 5 dinitrophenyl 4 methyl 3 5 dinitroaniline + H2O + Nitrite  (cytosol)
   Genes: none (spontaneous)

7. N  2 methyl 3 5 dinitrophenyl  4 methyl 3 5 dinitroaniline extrusion pump (MDNTHAep)
   N 2 methyl 3 5 dinitrophenyl 4 methyl 3 5 dinitroaniline [cytosol] + H+ [periplasm] -> N 2 methyl 3 5 dinitrophenyl 4 methyl 3 5 dinitroaniline [extracellular space] + H+ [cytosol]

8. TNT nitroreductase 2 Hydroxylamino 4 6 dinitrotoluene (TNTR2x)
   H+ + 2 NADH + 2 4 6 Trinitrotoluene -> 2 Hydroxylamino 4 6 dinitrotoluene + H2O + 2 NAD+  (cytosol)
   Genes: k141_22_15

9. TNT nitroreductase Meisenheimer monohydride complex forming (TNTR3)
   H+ + NADPH + 2 2 4 6 Trinitrotoluene -> NADP+ + 2 2 4 6 Trinitrotoluene Meisenheimer monohydride complex  (cytosol)

10. TNT nitroreductase Meisenheimer dihydride complex forming (TNTR4)
   H+ + NADPH + 2 2 4 6 Trinitrotoluene Meisenheimer monohydride complex -> NADP+ + 2 2 4 6 trinitrotoluene Meisenheimer dihydride complex  (cytosol)